Pyruvate metabolism II: acetyl-CoA, acetogenesis from pyruvate in Staphylococcus aureus subsp. aureus USA300
Subsystem of Staphylococcus aureus subsp. aureus USA300 SEED model (ModelSEED/ProjectNotebooks), a genome-scale metabolic model of Staphylococcus aureus subsp. aureus USA300. It holds 7 reactions and 11 genes.

1. Acetaldehyde:NAD+ oxidoreductase, EC 1.2.1.3
   H2O + NAD + Acetaldehyde <-> NADH + Acetate + 2 H+  (cytosol)
   Genes: (peg.696) or (peg.1958)

2. Pyruvate:ferricytochrome-b1 oxidoreductase, EC 1.2.2.2
   H2O + Pyruvate + Ferricytochrome b1 <-> CO2 + Acetate + 2 H+ + Ferrocytochrome b1  (cytosol)
   Genes: peg.1258

3. Acetyl phosphate phosphohydrolase, EC 3.6.1.7
   H2O + Acetylphosphate -> Phosphate + Acetate + 2 H+  (cytosol)
   Genes: peg.1361

4. acetyl-CoA:enzyme N6-(dihydrolipoyl)lysine S-acetyltransferase, EC 2.3.1.12
   Acetyl-CoA + Dihydrolipoamide <-> CoA + S-Acetyldihydrolipoamide  (cytosol)
   Genes: peg.1870 and peg.1871 and peg.1870 and peg.1871 and peg.1872 and peg.1870 and peg.1871 and peg.1872 and peg.1873 and peg.1870

5. 2-(alpha-Hydroxyethyl)thiamine diphosphate:lipoamide, EC 1.2.4.1
   Lipoamide + 2-Hydroxyethyl-ThPP <-> TPP + S-Acetyldihydrolipoamide  (cytosol)
   Genes: peg.1870 and peg.1871 and peg.1870 and peg.1871 and peg.1872 and peg.1870 and peg.1871 and peg.1872 and peg.1873 and peg.1870

6. pyruvate:thiamin diphosphate acetaldehydetransferase, EC 1.2.4.1
   Pyruvate + TPP + H+ -> CO2 + 2-Hydroxyethyl-ThPP  (cytosol)
   Genes: peg.327 and peg.327 and peg.180

7. rxn00544, EC 4.1.1.1
   TPP + Acetaldehyde <-> 2-Hydroxyethyl-ThPP  (cytosol)
   Genes: peg.1650

Genes: peg.327, peg.180, peg.1870, peg.1871, peg.1872, peg.1873, peg.696, peg.1958, peg.1650, peg.1258, peg.1361